Pathway: Vancomycin resistance - Plantactinospora sp. BC1
KEGG pathway plab01502
Organism: Plantactinospora sp. BC1 (Prokaryotes > Bacteria > Actinomycetota > Plantactinospora)
Genes are placed on KEGG's reference pathway by orthology. The organism may not use every step.
Class: Human Diseases > Drug resistance: antimicrobial

[Genes]
- C6361_16590: D-alanine--D-alanine ligase A [K01921; EC 6.3.2.4]
- C6361_17695: D-alanine--D-alanine ligase [K01921; EC 6.3.2.4]
- C6361_21345: D-alanine--D-alanine ligase [K01921; EC 6.3.2.4]
- C6361_22060: D-alanine--D-alanine ligase [K01921; EC 6.3.2.4]
- alr (C6361_21340): alanine racemase [K01775; EC 5.1.1.1]
- alr (C6361_22055): alanine racemase [K01775; EC 5.1.1.1]
- C6361_32890: alanine racemase [K01775; EC 5.1.1.1]
- C6361_28250: UDP-N-acetylmuramoyl-tripeptide--D-alanyl-D-alanine ligase [K01929; EC 6.3.2.10]
- C6361_28245: phospho-N-acetylmuramoyl-pentapeptide-transferase [K01000; EC 2.7.8.13]
- murG (C6361_28235): undecaprenyldiphospho-muramoylpentapeptide beta-N-acetylglucosaminyltransferase [K02563; EC 2.4.1.227]
- C6361_02430: endonuclease [K18353]
- C6361_03420: endonuclease [K18353]
